One subsystem of Nostoc-punctiforme (paromita98/RECONSTRUCTION-OF-GENOME-SCALE-METABOLIC-MODEL), a genome-scale metabolic model of Nostoc punctiforme: 23 reactions and 7 genes.

1. 2,5-dioxopentanoate:NADP+ 5-oxidoreductase, EC 1.2.1.26
   H2O + NADP + 2,5-Dioxopentanoate <=> 2 H+ + 2-Oxoglutarate + NADPH  (cytosol)
   Genes: NC_010628_1_1438451_1439875 or NC_010628_1_5750450_5749086 or NC_010628_1_6551287_6552795 or NC_010628_1_981508_982773
   KEGG R00264; MetaNetX MNXR106443

2. Acetaldehyde:NAD+ oxidoreductase, EC 1.2.1.3, 1.1.1.70
   H2O + NAD + Acetaldehyde => 2 H+ + NADH + Acetate  (cytosol)
   Genes: NC_010628_1_1438406_1439881 or NC_010628_1_6551287_6552795 or NC_010628_1_981508_982773
   KEGG R00710; MetaNetX MNXR95749

3. 3-aminopropanal:NAD+ oxidoreductase, EC 1.2.1.3, 1.1.1.70
   2 H+ + NADH + beta-Alanine <=> H2O + NAD + 3-Aminopropanal  (cytosol)
   Genes: NC_010628_1_1438406_1439881 or NC_010628_1_6551287_6552795 or NC_010628_1_981508_982773
   KEGG R00904; MetaNetX MNXR95748

4. D-Glyceraldehyde:NAD+ oxidoreductase, EC 1.2.1.3, 1.1.1.70
   H2O + NAD + D-Glyceraldehyde => 2 H+ + NADH + Glycerate  (cytosol)
   Genes: NC_010628_1_1438439_1439884 or NC_010628_1_6551287_6552795 or NC_010628_1_981508_982773
   KEGG R01752; MetaNetX MNXR100310

5. 4-Aminobutyraldehyde:NAD+ oxidoreductase, EC 1.2.1.3, 1.1.1.70
   H2O + NADP + 4-Aminobutanal => 2 H+ + NADPH + GABA  (cytosol)
   Genes: NC_010628_1_1438439_1439884 or NC_010628_1_6551287_6552795 or NC_010628_1_981508_982773
   KEGG R01986; MetaNetX MNXR94991

6. 4-aminobutanal:NAD+ 1-oxidoreductase, EC 1.2.1.3, 1.1.1.70
   H2O + NAD + 4-Aminobutanal => 2 H+ + NADH + GABA  (cytosol)
   Genes: NC_010628_1_1438439_1439884 or NC_010628_1_6551287_6552795 or NC_010628_1_981508_982773
   KEGG R02549; MetaNetX MNXR95191

7. Indole-3-acetaldehyde:NAD+ oxidoreductase, EC 1.2.1.3, 1.1.1.70
   H2O + NAD + Indoleacetaldehyde <=> 2 H+ + NADH + Indoleacetate  (cytosol)
   Genes: NC_010628_1_1438439_1439884 or NC_010628_1_6551287_6552795 or NC_010628_1_981508_982773
   KEGG R02678; MetaNetX MNXR95744

8. 2-Propyn-1-al:NAD+ oxidoreductase, EC 1.2.1.3, 1.1.1.70
   H2O + NAD + 2-Propyn-1-al <=> 2 H+ + NADH + Propynoate  (cytosol)
   Genes: NC_010628_1_1438439_1439884 or NC_010628_1_6551287_6552795 or NC_010628_1_981508_982773
   KEGG R02940; MetaNetX MNXR107839

9. D-Glucuronolactone:NAD+ oxidoreductase, EC 1.2.1.3, 1.1.1.70
   2 H2O + NAD + Glucurone => 3 H+ + NADH + D-Glucarate  (cytosol)
   Genes: NC_010628_1_1438439_1439884 or NC_010628_1_6551287_6552795 or NC_010628_1_981508_982773
   KEGG R02957; MetaNetX MNXR95753

10. 4-Trimethylammoniobutanal:NAD+ 1-oxidoreductase, EC 1.2.1.3, 1.1.1.70
   H2O + NAD + 4-Trimethylammoniobutanal <=> 2 H+ + NADH + gamma-butyrobetaine  (cytosol)
   Genes: NC_010628_1_1438448_1439881 or NC_010628_1_5750450_5749086 or NC_010628_1_6551287_6552795 or NC_010628_1_981508_982773
   KEGG R03283; MetaNetX MNXR108074

11. 3,4-Dihydroxyphenylacetaldehyde:NAD+ oxidoreductase, EC 1.2.1.3, 1.1.1.70
   H2O + NAD + Protocatechuatealdehyde <=> 2 H+ + NADH + Homoprotocatechuate  (cytosol)
   Genes: NC_010628_1_1438448_1439881 or NC_010628_1_6551287_6552795 or NC_010628_1_981508_982773
   KEGG R03300; MetaNetX MNXR94831

12. (S)-Methylmalonate semialdehyde:NAD+ oxidoreductase, EC 1.2.1.3, 1.1.1.70
   H2O + NAD + 3-Oxo-2-methylpropanoate <=> 2 H+ + NADH + Methylmalonate  (cytosol)
   Genes: NC_010628_1_1438439_1439884 or NC_010628_1_6551287_6552795 or NC_010628_1_981508_982773

13. Imidazole acetaldehyde:NAD+ oxidoreductase, EC 1.2.1.3, 1.1.1.70
   H2O + NAD + Imidazole acetaldehyde <=> 2 H+ + NADH + 4-Imidazoleacetate  (cytosol)
   Genes: NC_010628_1_1438439_1439884 or NC_010628_1_6551287_6552795 or NC_010628_1_981508_982773
   KEGG R04065; MetaNetX MNXR95745

14. 3alpha,7alpha-Dihydroxy-5beta-cholestan-26-al:NAD+ oxidoreductase, EC 1.2.1.3, 1.1.1.70
   H2O + NAD + 3alpha,7alpha-Dihydroxy-5beta-cholestan-26-al <=> 2 H+ + NADH + 3alpha,7alpha-Dihydroxy-5beta-cholestanate  (cytosol)
   Genes: NC_010628_1_1438439_1439884 or NC_010628_1_6551287_6552795 or NC_010628_1_981508_982773
   KEGG R04506; MetaNetX MNXR108934

15. 3,4-Dihydroxymandelaldehyde:NAD+ oxidoreductase, EC 1.2.1.3, 1.1.1.70
   H2O + NAD + 3,4-Dihydroxymandelaldehyde <=> 2 H+ + NADH + Dihydroxymandelic acid  (cytosol)
   Genes: NC_010628_1_1438406_1439881 or NC_010628_1_6551287_6552795 or NC_010628_1_981508_982773
   KEGG R04882; MetaNetX MNXR109188

16. 3-Methoxy-4-hydroxyphenylglycolaldehyde:NAD+ oxidoreductase, EC 1.2.1.3, 1.1.1.70
   H2O + NAD + 3-Methoxy-4-hydroxyphenylglycolaldehyde <=> 2 H+ + NADH + Vanillylmandelic acid  (cytosol)
   Genes: NC_010628_1_1438406_1439881 or NC_010628_1_6551287_6552795 or NC_010628_1_981508_982773
   KEGG R04891; MetaNetX MNXR109196

17. 5-Hydroxyindoleacetaldehyde:NAD+ oxidoreductase, EC 1.2.1.3, 1.1.1.70
   H2O + NAD + 5-Hydroxyindoleacetaldehyde <=> 2 H+ + NADH + 5-Hydroxyindoleacetate  (cytosol)
   Genes: NC_010628_1_1438439_1439884 or NC_010628_1_6551287_6552795 or NC_010628_1_981508_982773
   KEGG R04903; MetaNetX MNXR109205

18. N4-Acetylaminobutanal:NAD+ oxidoreductase, EC 1.2.1.3, 1.1.1.70
   H2O + NAD + N4-Acetylaminobutanal <=> 2 H+ + NADH + 4-Acetamidobutanoate  (cytosol)
   Genes: NC_010628_1_1438439_1439884 or NC_010628_1_6551287_6552795 or NC_010628_1_981508_982773
   KEGG R05050; MetaNetX MNXR101805

19. Chloroacetaldehyde:NAD+ oxidoreductase, EC 1.2.1.3, 1.1.1.70
   H2O + NAD + 2-Chloroethanal <=> 2 H+ + NADH + Chloroacetic acid  (cytosol)
   Genes: NC_010628_1_1438439_1439884 or NC_010628_1_6551287_6552795 or NC_010628_1_981508_982773
   KEGG R05286; MetaNetX MNXR109457

20. Aldehyde:NAD+ oxidoreductase, EC 1.2.1.3, 1.1.1.70
   H2O + NAD + Perillaldehyde <=> 2 H+ + NADH + Perillic acid  (cytosol)
   Genes: NC_010628_1_1438439_1439884 or NC_010628_1_6551287_6552795 or NC_010628_1_981508_982773
   KEGG R06366; MetaNetX MNXR110183

21. 1-octanal dehydrogenase (NAD+), EC 1.2.1.3, 1.1.1.70
   H2O + NAD + octanal <=> 2 H+ + NADH + octanoate  (cytosol)
   Genes: NC_010628_1_1438439_1439884 or NC_010628_1_6551287_6552795 or NC_010628_1_981508_982773
   MetaNetX MNXR95760

22. fatty aldehyde dehydrogenase, EC 1.2.1.3, 1.1.1.70
   H2O + NAD + 1-Octanal <=> 2 H+ + NADH + octanoate  (cytosol)
   Genes: NC_010628_1_1438439_1439884 or NC_010628_1_6551287_6552795 or NC_010628_1_981508_982773

23. 3-Butyn-1-al:NAD+ oxidoreductase, EC 1.2.1.3, 1.1.1.70
   H2O + NAD + 3-Butyn-1-al <=> 2 H+ + NADH + 3-Butynoate  (cytosol)
   Genes: NC_010628_1_1438439_1439884 or NC_010628_1_6551287_6552795 or NC_010628_1_981508_982773

Genes: NC_010628_1_1438451_1439875, NC_010628_1_5750450_5749086, NC_010628_1_6551287_6552795, NC_010628_1_981508_982773, NC_010628_1_1438406_1439881, NC_010628_1_1438439_1439884, NC_010628_1_1438448_1439881

Subsystem: fatty acid alpha-oxidation I (plants)